A KEGG organism pathway
Organism: Salmonella bongori serovar 48:z41:-- (Prokaryotes > Bacteria > Enterobacteria > Salmonella)
Derived from the reference map by orthology, which does not show that the pathway is active here.

[Reaction sequence 1]
Step 1: D-Glyceraldehyde 3-phosphate + Pyruvate <=> 1-Deoxy-D-xylulose 5-phosphate. Pyruvate + D-Glyceraldehyde 3-phosphate <=> 1-Deoxy-D-xylulose 5-phosphate + CO2 (R05636, EC 2.2.1.7). Catalysed by 1-deoxy-D-xylulose-5-phosphate synthase: N643_01785.
Step 2: 1-Deoxy-D-xylulose 5-phosphate => 2-C-Methyl-D-erythritol 4-phosphate. 2-C-Methyl-D-erythritol 4-phosphate + NADP+ <=> 1-Deoxy-D-xylulose 5-phosphate + NADPH + H+ (R05688, EC 1.1.1.267). Catalysed by 1-deoxy-D-xylulose-5-phosphate reductoisomerase: N643_01025.
Step 3: 2-C-Methyl-D-erythritol 4-phosphate => 4-(Cytidine 5'-diphospho)-2-C-methyl-D-erythritol. 2-C-Methyl-D-erythritol 4-phosphate + CTP <=> 4-(Cytidine 5'-diphospho)-2-C-methyl-D-erythritol + Diphosphate (R05633, EC 2.7.7.60). Catalysed by 2-C-methyl-D-erythritol 4-phosphate cytidylyltransferase: N643_12450.
Step 4: 4-(Cytidine 5'-diphospho)-2-C-methyl-D-erythritol => 2-Phospho-4-(cytidine 5'-diphospho)-2-C-methyl-D-erythritol. 4-(Cytidine 5'-diphospho)-2-C-methyl-D-erythritol + ATP <=> 2-Phospho-4-(cytidine 5'-diphospho)-2-C-methyl-D-erythritol + ADP (R05634, EC 2.7.1.148). Catalysed by 4-diphosphocytidyl-2-C-methyl-D-erythritol kinase: N643_07930.
Step 5: 2-Phospho-4-(cytidine 5'-diphospho)-2-C-methyl-D-erythritol => 2-C-Methyl-D-erythritol 2,4-cyclodiphosphate. 2-Phospho-4-(cytidine 5'-diphospho)-2-C-methyl-D-erythritol <=> 2-C-Methyl-D-erythritol 2,4-cyclodiphosphate + CMP (R05637, EC 4.6.1.12). Catalysed by 2-C-methyl-D-erythritol 2,4-cyclodiphosphate synthase: ispF (N643_12445).
Step 6: 2-C-Methyl-D-erythritol 2,4-cyclodiphosphate => 1-Hydroxy-2-methyl-2-butenyl 4-diphosphate. 2-C-Methyl-D-erythritol 2,4-cyclodiphosphate + 2 Reduced ferredoxin <=> 1-Hydroxy-2-methyl-2-butenyl 4-diphosphate + H2O + 2 Oxidized ferredoxin (R08689, EC 1.17.7.1). Catalysed by (E)-4-hydroxy-3-methylbut-2-enyl-diphosphate synthase: N643_11185. Alternatively: 1-Hydroxy-2-methyl-2-butenyl 4-diphosphate + H2O + Oxidized flavodoxin <=> 2-C-Methyl-D-erythritol 2,4-cyclodiphosphate + Reduced flavodoxin (R10859, EC 1.17.7.3). Catalysed by (E)-4-hydroxy-3-methylbut-2-enyl-diphosphate synthase: N643_11185.
Step 7: 1-Hydroxy-2-methyl-2-butenyl 4-diphosphate => Isopentenyl diphosphate. 1-Hydroxy-2-methyl-2-butenyl 4-diphosphate + 2 Reduced ferredoxin + 2 H+ <=> Isopentenyl diphosphate + 2 Oxidized ferredoxin + H2O (R05884, EC 1.17.7.4). Catalysed by 4-hydroxy-3-methylbut-2-en-1-yl diphosphate reductase: ispH (N643_00225).
Step 8: Isopentenyl diphosphate <=> Dimethylallyl diphosphate (R01123, EC 5.3.3.2). Catalysed by isopentenyl-diphosphate Delta-isomerase: N643_12915.

[Reaction sequence 2 (genes listed for only part of it)]
Step 1: Dimethylallyl diphosphate + Isopentenyl diphosphate => Geranyl diphosphate. Dimethylallyl diphosphate + Isopentenyl diphosphate <=> Diphosphate + Geranyl diphosphate (R01658, EC 2.5.1.1). Catalysed by farnesyl diphosphate synthase: N643_01790.
Step 2: Geranyl diphosphate + Isopentenyl diphosphate => trans,trans-Farnesyl diphosphate. Geranyl diphosphate + Isopentenyl diphosphate <=> Diphosphate + trans,trans-Farnesyl diphosphate (R02003, EC 2.5.1.10). Catalysed by farnesyl diphosphate synthase: N643_01790.
Step 3: trans,trans-Farnesyl diphosphate + Isopentenyl diphosphate => Geranylgeranyl diphosphate. Reaction R02061. No gene is listed for this step.

[Further reactions]
  Acetyl-CoA <=> Acetoacetyl-CoA. 2 Acetyl-CoA <=> CoA + Acetoacetyl-CoA (R00238, EC 2.3.1.9). Catalysed by acetyl-CoA C-acetyltransferase: N643_12865.
  trans-Anhydromevalonate 5-phosphate => Isopentenyl phosphate. trans-Anhydromevalonate 5-phosphate <=> Isopentenyl phosphate + CO2 (R12895, EC 4.1.1.126). Catalysed by flavin prenyltransferase: N643_10490, N643_12405.
  1-Hydroxy-2-methyl-2-butenyl 4-diphosphate => Dimethylallyl diphosphate. Dimethylallyl diphosphate + 2 Oxidized ferredoxin + H2O <=> 1-Hydroxy-2-methyl-2-butenyl 4-diphosphate + 2 Reduced ferredoxin + 2 H+ (R08210, EC 1.17.7.4). Catalysed by 4-hydroxy-3-methylbut-2-en-1-yl diphosphate reductase: ispH.
  trans,trans-Farnesyl diphosphate => di-trans,poly-cis-Undecaprenyl diphosphate. trans,trans-Farnesyl diphosphate + 8 Isopentenyl diphosphate <=> di-trans,poly-cis-Undecaprenyl diphosphate + 8 Diphosphate (R06447, EC 2.5.1.31). Catalysed by undecaprenyl diphosphate synthase: N643_01030.
  trans,trans-Farnesyl diphosphate => all-trans-Octaprenyl diphosphate. trans,trans-Farnesyl diphosphate + 5 Isopentenyl diphosphate <=> all-trans-Octaprenyl diphosphate + 5 Diphosphate (R09248, EC 2.5.1.90). Catalysed by octaprenyl-diphosphate synthase: N643_14470.

[Compounds on the reference map, across all species]
Pyruvate; Acetyl-CoA; D-Glyceraldehyde 3-phosphate; Isopentenyl diphosphate; Dimethylallyl diphosphate; Acetoacetyl-CoA; Geranyl diphosphate; Geranylgeranyl diphosphate; (S)-3-Hydroxy-3-methylglutaryl-CoA; (R)-Mevalonate; trans,trans-Farnesyl diphosphate; (R)-5-Phosphomevalonate; (2E,6E)-Farnesol; (R)-5-Diphosphomevalonate; all-trans-Hexaprenyl diphosphate; cis-1,4-Polyisoprene; 2-trans,6-trans-Farnesal; all-trans-Nonaprenyl diphosphate; all-trans-Octaprenyl diphosphate; all-trans-Heptaprenyl diphosphate; Protein C-terminal S-farnesyl-L-cysteine; di-trans,poly-cis-Undecaprenyl diphosphate; Protein C-terminal S-farnesyl-L-cysteine methyl ester; Phytyl diphosphate; ditrans,polycis-Polyprenyl diphosphate; Polyprenol; 2-C-Methyl-D-erythritol 4-phosphate; 4-(Cytidine 5'-diphospho)-2-C-methyl-D-erythritol; 2-Phospho-4-(cytidine 5'-diphospho)-2-C-methyl-D-erythritol; 1-Deoxy-D-xylulose 5-phosphate; 2-C-Methyl-D-erythritol 2,4-cyclodiphosphate; 1-Hydroxy-2-methyl-2-butenyl 4-diphosphate; Isoprene; 2-cis,6-trans-Farnesyl diphosphate; all-trans-Decaprenyl diphosphate; trans,octacis-Decaprenyl diphosphate; Farnesylcysteine; 2-cis,6-cis-Farnesyl diphosphate; tritrans,heptacis-Undecaprenyl diphosphate; trans,polycis-Polyprenyl diphosphate; S-Farnesyl protein; trans,trans-Farnesyl phosphate; Isopentenyl phosphate; (R)-Mevalonate 3-phosphate; (R)-Mevalonate 3,5-bisphosphate; trans-Anhydromevalonate 5-phosphate

The pathway described above: Terpenoid backbone biosynthesis - Salmonella bongori serovar 48:z41:--
KEGG pathway sbv00900
Class: Metabolism > Metabolism of terpenoids and polyketides

Terpenoids, also known as isoprenoids, are a large class of natural products consisting of isoprene (C5) units. There are two biosynthetic pathways, the mevalonate pathway and the non-mevalonate pathway or the MEP/DOXP pathway, for the terpenoid building blocks: isopentenyl diphosphate (IPP) and dimethylallyl diphosphate (DMAPP). The action of prenyltransferases then generates higher-order building blocks: geranyl diphosphate (GPP), farsenyl diphosphate (FPP), and geranylgeranyl diphosphate (GGPP), which are the precursors of monoterpenoids (C10), sesquiterpenoids (C15), and diterpenoids (C20), respectively. Condensation of these building blocks gives rise to the precursors of sterols (C30) and carotenoids (C40). The MEP/DOXP pathway is absent in higher animals and fungi, but in green plants the MEP/DOXP and mevalonate pathways co-exist in separate cellular compartments. The MEP/DOXP pathway, operating in the plastids, is responsible for the formation of essential oil monoterpenes and linalyl acetate, some sesquiterpenes, diterpenes, and carotenoids and phytol. The mevalonate pathway, operating in the cytosol, gives rise to triterpenes, sterols, and most sesquiterpenes.

[Modules complete in this genome]
  C10-C20 isoprenoid biosynthesis, bacteria (M00364)
  C5 isoprenoid biosynthesis, non-mevalonate pathway (M00096)

[Related pathways]
  Glycolysis / Gluconeogenesis; Ubiquinone and other terpenoid-quinone biosynthesis; Cysteine and methionine metabolism
